A KEGG organism pathway
Organism: Campylobacter jejuni subsp. jejuni 00-6200 (Prokaryotes > Bacteria > Campylobacterota > Campylobacter)
Projected from a reference pathway through KEGG orthologs, so not all of it need apply to this organism.

Reaction sequence 1
1. Acetyl-[acyl-carrier protein] + Malonyl-[acyl-carrier protein] => Acetoacetyl-[acp]. Acetyl-[acyl-carrier protein] + Malonyl-[acyl-carrier protein] <=> Acetoacetyl-[acp] + CO2 + Acyl-carrier protein (R04355, EC 2.3.1.179). Catalysed by 3-oxoacyl-[acyl-carrier-protein] synthase II: PJ18_02185.
2. Acetoacetyl-[acp] <=> (3R)-3-Hydroxybutanoyl-[acyl-carrier protein]. (3R)-3-Hydroxybutanoyl-[acyl-carrier protein] + NADP+ <=> Acetoacetyl-[acp] + NADPH + H+ (R04533, EC 1.1.1.100). Catalysed by 3-oxoacyl-[acyl-carrier protein] reductase: PJ18_02150.
3. (3R)-3-Hydroxybutanoyl-[acyl-carrier protein] <=> But-2-enoyl-[acyl-carrier protein]. (3R)-3-Hydroxybutanoyl-[acyl-carrier protein] <=> But-2-enoyl-[acyl-carrier protein] + H2O (R04428, EC 4.2.1.59). Catalysed by 3-hydroxyacyl-[acyl-carrier-protein] dehydratase: PJ18_01315.
4. But-2-enoyl-[acyl-carrier protein] <=> Butyryl-[acp]. Butyryl-[acp] + NAD+ <=> But-2-enoyl-[acyl-carrier protein] + NADH + H+ (R04429, EC 1.3.1.9). Catalysed by enoyl-[acyl-carrier protein] reductase I: PJ18_07155. Alternatively: Butyryl-[acp] + NADP+ <=> But-2-enoyl-[acyl-carrier protein] + NADPH + H+ (R04430, EC 1.3.1.10). Catalysed by enoyl-[acyl-carrier protein] reductase I: PJ18_07155.
5. Butyryl-[acp] + Malonyl-[acyl-carrier protein] => 3-Oxohexanoyl-[acp]. Butyryl-[acp] + Malonyl-[acyl-carrier protein] <=> 3-Oxohexanoyl-[acp] + CO2 + Acyl-carrier protein (R04952, EC 2.3.1.179). Catalysed by 3-oxoacyl-[acyl-carrier-protein] synthase II: PJ18_02185.
6. 3-Oxohexanoyl-[acp] <=> (3R)-3-Hydroxyhexanoyl-[acyl-carrier protein]. (3R)-3-Hydroxyhexanoyl-[acyl-carrier protein] + NADP+ <=> 3-Oxohexanoyl-[acp] + NADPH + H+ (R04953, EC 1.1.1.100). Catalysed by 3-oxoacyl-[acyl-carrier protein] reductase: PJ18_02150.
7. (3R)-3-Hydroxyhexanoyl-[acyl-carrier protein] <=> trans-Hex-2-enoyl-[acp]. (3R)-3-Hydroxyhexanoyl-[acyl-carrier protein] <=> trans-Hex-2-enoyl-[acp] + H2O (R04954, EC 4.2.1.59). Catalysed by 3-hydroxyacyl-[acyl-carrier-protein] dehydratase: PJ18_01315.
8. trans-Hex-2-enoyl-[acp] <=> Hexanoyl-[acp]. Hexanoyl-[acp] + NAD+ <=> trans-Hex-2-enoyl-[acp] + NADH + H+ (R04955, EC 1.3.1.9). Catalysed by enoyl-[acyl-carrier protein] reductase I: PJ18_07155. Alternatively: Hexanoyl-[acp] + NADP+ <=> trans-Hex-2-enoyl-[acp] + NADPH + H+ (R04956, EC 1.3.1.10). Catalysed by enoyl-[acyl-carrier protein] reductase I: PJ18_07155.
9. Hexanoyl-[acp] + Malonyl-[acyl-carrier protein] => 3-Oxooctanoyl-[acp]. Hexanoyl-[acp] + Malonyl-[acyl-carrier protein] <=> 3-Oxooctanoyl-[acp] + CO2 + Acyl-carrier protein (R04957, EC 2.3.1.179). Catalysed by 3-oxoacyl-[acyl-carrier-protein] synthase II: PJ18_02185.
10. 3-Oxooctanoyl-[acp] <=> (3R)-3-Hydroxyoctanoyl-[acyl-carrier protein]. (3R)-3-Hydroxyoctanoyl-[acyl-carrier protein] + NADP+ <=> 3-Oxooctanoyl-[acp] + NADPH + H+ (R04536, EC 1.1.1.100). Catalysed by 3-oxoacyl-[acyl-carrier protein] reductase: PJ18_02150.
11. (3R)-3-Hydroxyoctanoyl-[acyl-carrier protein] <=> trans-Oct-2-enoyl-[acp]. (3R)-3-Hydroxyoctanoyl-[acyl-carrier protein] <=> trans-Oct-2-enoyl-[acp] + H2O (R04537, EC 4.2.1.59). Catalysed by 3-hydroxyacyl-[acyl-carrier-protein] dehydratase: PJ18_01315.
12. trans-Oct-2-enoyl-[acp] <=> Octanoyl-[acp]. Octanoyl-[acp] + NAD+ <=> trans-Oct-2-enoyl-[acp] + NADH + H+ (R04958, EC 1.3.1.9). Catalysed by enoyl-[acyl-carrier protein] reductase I: PJ18_07155. Alternatively: Octanoyl-[acp] + NADP+ <=> trans-Oct-2-enoyl-[acp] + NADPH + H+ (R04959, EC 1.3.1.10). Catalysed by enoyl-[acyl-carrier protein] reductase I: PJ18_07155.
13. Octanoyl-[acp] + Malonyl-[acyl-carrier protein] => 3-Oxodecanoyl-[acp]. Octanoyl-[acp] + Malonyl-[acyl-carrier protein] <=> 3-Oxodecanoyl-[acp] + CO2 + Acyl-carrier protein (R04960, EC 2.3.1.179). Catalysed by 3-oxoacyl-[acyl-carrier-protein] synthase II: PJ18_02185.
14. 3-Oxodecanoyl-[acp] <=> (3R)-3-Hydroxydecanoyl-[acyl-carrier protein]. (3R)-3-Hydroxydecanoyl-[acyl-carrier protein] + NADP+ <=> 3-Oxodecanoyl-[acp] + NADPH (R04534, EC 1.1.1.100). Catalysed by 3-oxoacyl-[acyl-carrier protein] reductase: PJ18_02150.
15. (3R)-3-Hydroxydecanoyl-[acyl-carrier protein] <=> trans-Dec-2-enoyl-[acp]. (3R)-3-Hydroxydecanoyl-[acyl-carrier protein] <=> trans-Dec-2-enoyl-[acp] + H2O (R04535, EC 4.2.1.59). Catalysed by 3-hydroxyacyl-[acyl-carrier-protein] dehydratase: PJ18_01315.
16. trans-Dec-2-enoyl-[acp] <=> Decanoyl-[acp]. Decanoyl-[acp] + NAD+ <=> trans-Dec-2-enoyl-[acp] + NADH + H+ (R04961, EC 1.3.1.9). Catalysed by enoyl-[acyl-carrier protein] reductase I: PJ18_07155. Alternatively: Decanoyl-[acp] + NADP+ <=> trans-Dec-2-enoyl-[acp] + NADPH + H+ (R04962, EC 1.3.1.10). Catalysed by enoyl-[acyl-carrier protein] reductase I: PJ18_07155.
17. Decanoyl-[acp] + Malonyl-[acyl-carrier protein] => 3-Oxododecanoyl-[acp]. Decanoyl-[acp] + Malonyl-[acyl-carrier protein] <=> 3-Oxododecanoyl-[acp] + CO2 + Acyl-carrier protein (R04963, EC 2.3.1.179). Catalysed by 3-oxoacyl-[acyl-carrier-protein] synthase II: PJ18_02185.
18. 3-Oxododecanoyl-[acp] <=> (3R)-3-Hydroxydodecanoyl-[acyl-carrier protein]. (3R)-3-Hydroxydodecanoyl-[acyl-carrier protein] + NADP+ <=> 3-Oxododecanoyl-[acp] + NADPH + H+ (R04964, EC 1.1.1.100). Catalysed by 3-oxoacyl-[acyl-carrier protein] reductase: PJ18_02150.
19. (3R)-3-Hydroxydodecanoyl-[acyl-carrier protein] <=> trans-Dodec-2-enoyl-[acp]. (3R)-3-Hydroxydodecanoyl-[acyl-carrier protein] <=> trans-Dodec-2-enoyl-[acp] + H2O (R04965, EC 4.2.1.59). Catalysed by 3-hydroxyacyl-[acyl-carrier-protein] dehydratase: PJ18_01315.
20. trans-Dodec-2-enoyl-[acp] <=> Dodecanoyl-[acyl-carrier protein]. Dodecanoyl-[acyl-carrier protein] + NAD+ <=> trans-Dodec-2-enoyl-[acp] + NADH + H+ (R04724, EC 1.3.1.9). Catalysed by enoyl-[acyl-carrier protein] reductase I: PJ18_07155. Alternatively: Dodecanoyl-[acyl-carrier protein] + NADP+ <=> trans-Dodec-2-enoyl-[acp] + NADPH + H+ (R04725, EC 1.3.1.10). Catalysed by enoyl-[acyl-carrier protein] reductase I: PJ18_07155.
21. Dodecanoyl-[acyl-carrier protein] + Malonyl-[acyl-carrier protein] => 3-Oxotetradecanoyl-[acp]. Dodecanoyl-[acyl-carrier protein] + Malonyl-[acyl-carrier protein] <=> 3-Oxotetradecanoyl-[acp] + CO2 + Acyl-carrier protein (R04726, EC 2.3.1.179). Catalysed by 3-oxoacyl-[acyl-carrier-protein] synthase II: PJ18_02185.
22. 3-Oxotetradecanoyl-[acp] <=> (3R)-3-Hydroxytetradecanoyl-[acyl-carrier protein]. (3R)-3-Hydroxytetradecanoyl-[acyl-carrier protein] + NADP+ <=> 3-Oxotetradecanoyl-[acp] + NADPH + H+ (R04566, EC 1.1.1.100). Catalysed by 3-oxoacyl-[acyl-carrier protein] reductase: PJ18_02150.
23. (3R)-3-Hydroxytetradecanoyl-[acyl-carrier protein] <=> trans-Tetradec-2-enoyl-[acp]. (3R)-3-Hydroxytetradecanoyl-[acyl-carrier protein] <=> trans-Tetradec-2-enoyl-[acp] + H2O (R04568, EC 4.2.1.59). Catalysed by 3-hydroxyacyl-[acyl-carrier-protein] dehydratase: PJ18_01315.
24. trans-Tetradec-2-enoyl-[acp] <=> Tetradecanoyl-[acp]. Tetradecanoyl-[acp] + NAD+ <=> trans-Tetradec-2-enoyl-[acp] + NADH + H+ (R04966, EC 1.3.1.9). Catalysed by enoyl-[acyl-carrier protein] reductase I: PJ18_07155. Alternatively: Tetradecanoyl-[acp] + NADP+ <=> trans-Tetradec-2-enoyl-[acp] + NADPH + H+ (R04967, EC 1.3.1.10). Catalysed by enoyl-[acyl-carrier protein] reductase I: PJ18_07155.
25. Tetradecanoyl-[acp] + Malonyl-[acyl-carrier protein] => 3-Oxohexadecanoyl-[acp]. Tetradecanoyl-[acp] + Malonyl-[acyl-carrier protein] <=> 3-Oxohexadecanoyl-[acp] + CO2 + Acyl-carrier protein (R04968, EC 2.3.1.179). Catalysed by 3-oxoacyl-[acyl-carrier-protein] synthase II: PJ18_02185.
26. 3-Oxohexadecanoyl-[acp] <=> (3R)-3-Hydroxypalmitoyl-[acyl-carrier protein]. (3R)-3-Hydroxypalmitoyl-[acyl-carrier protein] + NADP+ <=> 3-Oxohexadecanoyl-[acp] + NADPH + H+ (R04543, EC 1.1.1.100). Catalysed by 3-oxoacyl-[acyl-carrier protein] reductase: PJ18_02150.
27. (3R)-3-Hydroxypalmitoyl-[acyl-carrier protein] <=> trans-Hexadec-2-enoyl-[acp]. (3R)-3-Hydroxypalmitoyl-[acyl-carrier protein] <=> trans-Hexadec-2-enoyl-[acp] + H2O (R04544, EC 4.2.1.59). Catalysed by 3-hydroxyacyl-[acyl-carrier-protein] dehydratase: PJ18_01315.
28. trans-Hexadec-2-enoyl-[acp] <=> Hexadecanoyl-[acp]. Hexadecanoyl-[acp] + NAD+ <=> trans-Hexadec-2-enoyl-[acp] + NADH + H+ (R04969, EC 1.3.1.9). Catalysed by enoyl-[acyl-carrier protein] reductase I: PJ18_07155. Alternatively: Hexadecanoyl-[acp] + NADP+ <=> trans-Hexadec-2-enoyl-[acp] + NADPH + H+ (R04970, EC 1.3.1.10). Catalysed by enoyl-[acyl-carrier protein] reductase I: PJ18_07155.

Reaction sequence 2 (genes listed for only part of it)
1. Acetyl-CoA <=> Malonyl-CoA. ATP + Acetyl-CoA + HCO3- <=> ADP + Orthophosphate + Malonyl-CoA (R00742, EC 6.4.1.2). Catalysed by acetyl-CoA carboxylase, biotin carboxylase subunit: PJ18_06650; acetyl-CoA carboxylase carboxyl transferase subunit alpha: PJ18_02190; acetyl-CoA carboxylase carboxyl transferase subunit beta: PJ18_00645; acetyl-CoA carboxylase biotin carboxyl carrier protein: PJ18_06655.
2. Malonyl-CoA => Malonyl-[acyl-carrier protein]. Malonyl-CoA + Acyl-carrier protein <=> CoA + Malonyl-[acyl-carrier protein] (R01626, EC 2.3.1.39). Catalysed by [acyl-carrier-protein] S-malonyltransferase: PJ18_00590.
3. From the substrate of step 1: Acetyl-CoA => Acetyl-[acyl-carrier protein]. Reaction R01624. No gene is listed for this step.
4. Acetyl-[acyl-carrier protein] + Malonyl-[acyl-carrier protein] => Acetoacetyl-[acp]. Reaction R04355 (PJ18_02185), as in step 1 of reaction sequence 1.
- Alternative to steps 3-4: Acetyl-CoA + Malonyl-[acyl-carrier protein] => Acetoacetyl-[acp]. Acetyl-CoA + Malonyl-[acyl-carrier protein] <=> Acetoacetyl-[acp] + CoA + CO2 (R10707, EC 2.3.1.180). Catalysed by 3-oxoacyl-[acyl-carrier-protein] synthase III: PJ18_01575, PJ18_06710.

Further reactions
- Acyl-[acyl-carrier protein] + Malonyl-[acyl-carrier protein] => 3-Oxoacyl-[acyl-carrier protein]. Acyl-[acyl-carrier protein] + Malonyl-[acyl-carrier protein] <=> 3-Oxoacyl-[acyl-carrier protein] + CO2 + Acyl-carrier protein (R02768, EC 2.3.1.179). Catalysed by 3-oxoacyl-[acyl-carrier-protein] synthase II: PJ18_02185.
- 3-Oxoacyl-[acyl-carrier protein] <=> (3R)-3-Hydroxyacyl-[acyl-carrier protein]. (3R)-3-Hydroxyacyl-[acyl-carrier protein] + NADP+ <=> 3-Oxoacyl-[acyl-carrier protein] + NADPH + H+ (R02767, EC 1.1.1.100). Catalysed by 3-oxoacyl-[acyl-carrier protein] reductase: PJ18_02150.
- (3R)-3-Hydroxyacyl-[acyl-carrier protein] <=> trans-2,3-Dehydroacyl-[acyl-carrier protein]. (3R)-3-Hydroxyacyl-[acyl-carrier protein] <=> trans-2,3-Dehydroacyl-[acyl-carrier protein] + H2O (R10208, EC 4.2.1.59). Catalysed by 3-hydroxyacyl-[acyl-carrier-protein] dehydratase: PJ18_01315.
- trans-2,3-Dehydroacyl-[acyl-carrier protein] <=> Acyl-[acyl-carrier protein]. Acyl-[acyl-carrier protein] + NAD+ <=> trans-2,3-Dehydroacyl-[acyl-carrier protein] + NADH + H+ (R01403, EC 1.3.1.9). Catalysed by enoyl-[acyl-carrier protein] reductase I: PJ18_07155.
- trans-2,3-Dehydroacyl-[acyl-carrier protein] <=> Acyl-[acyl-carrier protein]. Acyl-[acyl-carrier protein] + NADP+ <=> trans-2,3-Dehydroacyl-[acyl-carrier protein] + NADPH + H+ (R01404, EC 1.3.1.10). Catalysed by enoyl-[acyl-carrier protein] reductase I: PJ18_07155.
- Hexadecanoyl-[acp] + Malonyl-[acyl-carrier protein] => 3-Oxostearoyl-[acp]. Hexadecanoyl-[acp] + Malonyl-[acyl-carrier protein] <=> 3-Oxostearoyl-[acp] + Acyl-carrier protein + CO2 (R07762, EC 2.3.1.179). Catalysed by 3-oxoacyl-[acyl-carrier-protein] synthase II: PJ18_02185.
- 3-Oxostearoyl-[acp] <=> (3R)-3-Hydroxyoctadecanoyl-[acyl-carrier protein]. 3-Oxostearoyl-[acp] + NADPH + H+ <=> (3R)-3-Hydroxyoctadecanoyl-[acyl-carrier protein] + NADP+ (R07763, EC 1.1.1.100). Catalysed by 3-oxoacyl-[acyl-carrier protein] reductase: PJ18_02150.
- (3R)-3-Hydroxyoctadecanoyl-[acyl-carrier protein] <=> (2E)-Octadecenoyl-[acp]. (3R)-3-Hydroxyoctadecanoyl-[acyl-carrier protein] <=> (2E)-Octadecenoyl-[acp] + H2O (R07764, EC 2.3.1.-, 4.2.1.-). Catalysed by 3-hydroxyacyl-[acyl-carrier-protein] dehydratase: PJ18_01315.
- (2E)-Octadecenoyl-[acp] <=> Octadecanoyl-[acyl-carrier protein]. (2E)-Octadecenoyl-[acp] + NADH + H+ <=> Octadecanoyl-[acyl-carrier protein] + NAD+ (R07765, EC 1.3.1.9). Catalysed by enoyl-[acyl-carrier protein] reductase I: PJ18_07155.

Other genes on the map
- PJ18_02180: acyl carrier protein [K02078]
- PJ18_06715: acyl carrier protein [K02078]

This pathway is Fatty acid biosynthesis - Campylobacter jejuni subsp. jejuni 00-6200.
KEGG pathway cjw00061
Class: Metabolism > Lipid metabolism

Modules complete in this genome
- Fatty acid biosynthesis, initiation (M00082)
- Fatty acid biosynthesis, elongation (M00083)
